# Pantothenate and CoA biosynthesis - Gardnerella vaginalis 409-05
KEGG pathway gva00770
Organism: Gardnerella vaginalis 409-05 (Prokaryotes > Bacteria > Actinomycetota > Gardnerella)
Projected from a reference pathway through KEGG orthologs, so not all of it need apply to this organism.
Only part of this genome's gene assignments is listed here.
Class: Metabolism > Metabolism of cofactors and vitamins

Coenzyme A biosynthesis, pantothenate => CoA (module M00120, partly present)
1) Pantothenate => D-4'-Phosphopantothenate. ATP + Pantothenate <=> ADP + D-4'-Phosphopantothenate (R03018, EC 2.7.1.33). Catalysed by type III pantothenate kinase: HMPREF0424_1063.
2) D-4'-Phosphopantothenate => (R)-4'-Phosphopantothenoyl-L-cysteine. Reaction R04230 or R04231.
3) (R)-4'-Phosphopantothenoyl-L-cysteine => Pantetheine 4'-phosphate. Reaction R03269.
4) Pantetheine 4'-phosphate <=> Dephospho-CoA. ATP + Pantetheine 4'-phosphate <=> Diphosphate + Dephospho-CoA (R03035, EC 2.7.7.3). Catalysed by pantetheine-phosphate adenylyltransferase: coaD (HMPREF0424_0332).
5) Dephospho-CoA => CoA. ATP + Dephospho-CoA <=> ADP + CoA (R00130, EC 2.7.1.24). Catalysed by dephospho-CoA kinase: coaE (HMPREF0424_0605).

Further reactions
2-Dehydropantoate <=> (R)-Pantoate. (R)-Pantoate + NADP+ <=> 2-Dehydropantoate + NADPH + H+ (R02472, EC 1.1.1.169). Catalysed by 2-dehydropantoate 2-reductase: HMPREF0424_1333.
L-Valine <=> 3-Methyl-2-oxobutanoic acid. L-Valine + 2-Oxoglutarate <=> 3-Methyl-2-oxobutanoic acid + L-Glutamate (R01214, EC 2.6.1.42). Catalysed by branched-chain amino acid aminotransferase: ilvE (HMPREF0424_0858).
CoA + Apo-[acyl-carrier protein] => Acyl-carrier protein + Adenosine 3',5'-bisphosphate. CoA + Apo-[acyl-carrier protein] <=> Adenosine 3',5'-bisphosphate + Acyl-carrier protein (R01625, EC 2.7.8.7). Catalysed by holo-[acyl-carrier protein] synthase: HMPREF0424_1194.
Pyruvate => (S)-2-Acetolactate. (S)-2-Acetolactate + CO2 <=> 2 Pyruvate (R00226, EC 2.2.1.6). Catalysed by acetolactate synthase I/II/III large subunit: HMPREF0424_1043.
Pantetheine => Pantetheine 4'-phosphate. ATP + Pantetheine <=> ADP + Pantetheine 4'-phosphate (R02971, EC 2.7.1.33). Catalysed by type III pantothenate kinase: HMPREF0424_1063.
N-((R)-Pantothenoyl)-L-cysteine => (R)-4'-Phosphopantothenoyl-L-cysteine. ATP + N-((R)-Pantothenoyl)-L-cysteine <=> ADP + (R)-4'-Phosphopantothenoyl-L-cysteine (R04391, EC 2.7.1.33). Catalysed by type III pantothenate kinase: HMPREF0424_1063.
